# Cardiolipin Biosynthesis CL(16:0/22:5(7Z,10Z,13Z,16Z,19Z)/20:3(11Z,14Z,17Z)/22:5(7Z,10Z,13Z,16Z,19Z)) (SMP0208080)

Organism: Homo sapiens
Category: Metabolite Pathway / Metabolic

## Summary
Cardiolipin (CL) is an important component of the inner mitochondrial membrane where it constitutes about 20% of the total lipid composition. It is essential for the optimal function of numerous enzymes that are involved in mitochondrial energy metabolism (Wikipedia). Cardiolipin biosynthesis occurs mainly in the mitochondria, but there also exists an alternative synthesis route for CDP-diacylglycerol that takes place in the endoplasmic reticulum. This second route may supplement this pathway. All membrane-localized enzymes are coloured dark green in the image. First, dihydroxyacetone phosphate (or glycerone phosphate) from glycolysis is used by the cytosolic enzyme glycerol-3-phosphate dehydrogenase [NAD(+)] to synthesize sn-glycerol 3-phosphate. Second, the mitochondrial outer membrane enzyme glycerol-3-phosphate acyltransferase esterifies an acyl-group to the sn-1 position of sn-glycerol 3-phosphate to form 1-acyl-sn-glycerol 3-phosphate (lysophosphatidic acid or LPA). Third, the enzyme 1-acyl-sn-glycerol-3-phosphate acyltransferase converts LPA into phosphatidic acid (PA or 1,2-diacyl-sn-glycerol 3-phosphate) by esterifying an acyl-group to the sn-2 position of the glycerol backbone. PA is then transferred to the inner mitochondrial membrane to continue cardiolipin synthesis. Fourth, magnesium-dependent phosphatidate cytidylyltransferase catalyzes the conversion of PA into CDP-diacylglycerol. Fifth, CDP-diacylglycerol--glycerol-3-phosphate 3-phosphatidyltransferase synthesizes phosphatidylglycerophosphate (PGP). Sixth, phosphatidylglycerophosphatase and protein-tyrosine phosphatase dephosphorylates PGP to form phosphatidylglycerol (PG). Last, cardiolipin synthase catalyzes the synthesis of cardiolipin by transferring a phosphatidyl group from a second CDP-diacylglycerol to PG. It requires a divalent metal cation cofactor.

## Proteins
Glycerol-3-phosphate dehydrogenase [NAD(+)], cytoplasmic (GPD1, P21695); 1-Acyl-sn-glycerol-3-phosphate acyltransferase epsilon (AGPAT5, Q9NUQ2); Phosphatidate cytidylyltransferase 2 (CDS2, O95674); CDP-diacylglycerol--glycerol-3-phosphate 3-phosphatidyltransferase, mitochondrial (PGS1, Q32NB8); Phosphatidylglycerophosphatase and protein-tyrosine phosphatase 1 (PTPMT1, Q8WUK0); Glycerol-3-phosphate acyltransferase

## Genes in the diagram
GPAM

## Metabolites
CDP-DG(16:0/22:5(7Z,10Z,13Z,16Z,19Z)); Clupanodonoyl-CoA; Coenzyme A; Cytidine monophosphate; Cytidine triphosphate; Dihydroxyacetone phosphate; Glycerol 3-phosphate; Hydrogen Ion; LysoPA(16:0/0:0); NAD; NADH; PA(16:0/22:5(7Z,10Z,13Z,16Z,19Z)); PG(16:0/16:0); PGP(16:0/22:5(7Z,10Z,13Z,16Z,19Z)); Phosphate; Pyrophosphate; Water

## Reactions among these elements
1. Dihydroxyacetone phosphate + NADH => Glycerol 3-phosphate + NAD; catalyst: Glycerol-3-phosphate dehydrogenase [NAD(+)], cytoplasmic (GPD1)
2. LysoPA(16:0/0:0) + Clupanodonoyl-CoA => PA(16:0/22:5(7Z,10Z,13Z,16Z,19Z)) + Coenzyme A; catalyst: 1-Acyl-sn-glycerol-3-phosphate acyltransferase epsilon (AGPAT5)
3. Cytidine triphosphate + PA(16:0/22:5(7Z,10Z,13Z,16Z,19Z)) => Pyrophosphate + CDP-DG(16:0/22:5(7Z,10Z,13Z,16Z,19Z)); catalyst: Phosphatidate cytidylyltransferase 2 (CDS2)
4. CDP-DG(16:0/22:5(7Z,10Z,13Z,16Z,19Z)) + Glycerol 3-phosphate => PGP(16:0/22:5(7Z,10Z,13Z,16Z,19Z)) + Cytidine monophosphate; catalyst: CDP-diacylglycerol--glycerol-3-phosphate 3-phosphatidyltransferase, mitochondrial (PGS1)

## References
PMID 16678169, PMID 21173190, PMID 22409430, PMID 18238778, PMID 16460752, PMID 24549054, PMID 7772607, PMID 14702039, PMID 17974005